CMP-N-acetylneuraminate biosynthesis II (bacteria) in Stanieria cyanosphaera
Subsystem of Stanieria-Cyanosphaera (paromita98/RECONSTRUCTION-OF-GENOME-SCALE-METABOLIC-MODEL), a genome-scale metabolic model of Stanieria cyanosphaera. It holds 4 reactions and 1 gene.

reaction | equation | compartment | EC | gene rule | PMID
rxn01316_c0: phosphoenolpyruvate:N-acetyl-D-mannosamine C-(1-carboxyvinyl)transferase (phosphate-hydrolysing, 2-carboxy-2-oxoethyl-forming) | H2O + Phosphoenolpyruvate + N-Acetyl-D-mannosamine => Phosphate + Neu5Ac | cytosol | 2.5.1.56, 4.1.3.19 | NC_019748_1_2928471_2930708 | -
rxn03064_c0: phosphoenolpyruvate:N-acetyl-D-mannosamine-6-phosphate C-(1-carboxyvinyl)transferase (phosphate-hydrolysing, 2-carboxy-2-oxoethyl-forming) | H2O + H+ + Phosphoenolpyruvate + N-Acetylmannosamine 6-phosphate => Phosphate + N-Acetylneuraminate 9-phosphate | cytosol | 2.5.1.56, 4.1.3.19 | NC_019748_1_2928471_2930708 | -
rxn15254_c0: phosphoenolpyruvate:N-acetyl-D-mannosamine C-(1-carboxyvinyl)transferase (phosphate-hydrolysing, 2-carboxy-2-oxoethyl-forming) | H2O + Phosphoenolpyruvate + N-Acetyl-D-mannosamine => Phosphate + 5-acetamido-3,5-dideoxy-D-glycero-alpha-D-galacto-non-2-ulopyranosonate | cytosol | 2.5.1.56, 4.1.3.19 | NC_019748_1_2928471_2930708 | -
rxn15255_c0: phosphoenolpyruvate:N-acetyl-D-mannosamine C-(1-carboxyvinyl)transferase (phosphate-hydrolysing, 2-carboxy-2-oxoethyl-forming) | H2O + Phosphoenolpyruvate + N-Acetyl-D-mannosamine => Phosphate + 5-acetamido-3,5-dideoxy-D-glycero-beta-D-galacto-non-2-ulopyranosonate | cytosol | 2.5.1.56, 4.1.3.19 | NC_019748_1_2928471_2930708 | -